Pathway: Biosynthesis of cofactors - Fusobacterium ulcerans
KEGG pathway ful01240
Organism: Fusobacterium ulcerans (Prokaryotes > Bacteria > Fusobacteriota > Fusobacterium)
Projected from a reference pathway through KEGG orthologs, so not all of it need apply to this organism.
Class: Pathway map

Cobalamin biosynthesis, anaerobic, uroporphyrinogen III => sirohydrochlorin => cobyrinate a,c-diamide (module M00924, complete in this genome):
(1) Uroporphyrinogen III => Precorrin 2. 2 S-Adenosyl-L-methionine + Uroporphyrinogen III <=> 2 S-Adenosyl-L-homocysteine + Precorrin 2 (R03194, EC 2.1.1.107). Catalysed by uroporphyrinogen III methyltransferase / synthase: cobA (C4N20_05705).
(2) Precorrin 2 => Sirohydrochlorin. Precorrin 2 + NAD+ <=> Sirohydrochlorin + NADH + H+ (R03947, EC 1.3.1.76). Catalysed by precorrin-2 dehydrogenase: C4N20_05720.
(3) Sirohydrochlorin => Cobalt-sirohydrochlorin. Sirohydrochlorin + Cobalt ion <=> Cobalt-sirohydrochlorin + 2 H+ (R05807, EC 4.99.1.3). Catalysed by sirohydrochlorin cobaltochelatase: C4N20_15970.
(4) Cobalt-sirohydrochlorin => Cobalt-factor III. Cobalt-sirohydrochlorin + S-Adenosyl-L-methionine <=> Cobalt-factor III + S-Adenosyl-L-homocysteine (R05808, EC 2.1.1.151). Catalysed by precorrin-2/cobalt-factor-2 C20-methyltransferase: cobI (C4N20_15060).
(5) Cobalt-factor III => Cobalt-precorrin 4. S-Adenosyl-L-methionine + Cobalt-factor III + Reduced acceptor <=> S-Adenosyl-L-homocysteine + Cobalt-precorrin 4 + Acceptor (R11580, EC 2.1.1.272). Catalysed by precorrin-3B C17-methyltransferase / cobalt-factor III methyltransferase: cobJ (C4N20_15045).
(6) Cobalt-precorrin 4 => Cobalt-precorrin 5A. Cobalt-precorrin 4 + S-Adenosyl-L-methionine <=> Cobalt-precorrin 5A + S-Adenosyl-L-homocysteine (R05810, EC 2.1.1.271). Catalysed by precorrin-4/cobalt-precorrin-4 C11-methyltransferase: cobM (C4N20_15055).
(7) Cobalt-precorrin 5A => Cobalt-precorrin 5B. Cobalt-precorrin 5A + H2O <=> Cobalt-precorrin 5B + Acetaldehyde (R07772, EC 3.7.1.12). Catalysed by cobalt-precorrin 5A hydrolase: cbiG (C4N20_15050).
(8) Cobalt-precorrin 5B => Cobalt-precorrin 6. Cobalt-precorrin 5B + S-Adenosyl-L-methionine <=> Cobalt-precorrin 6 + S-Adenosyl-L-homocysteine (R07773, EC 2.1.1.195). Catalysed by cobalt-precorrin-5B (C1)-methyltransferase: cbiD (C4N20_15075).
(9) Cobalt-precorrin 6 => Cobalt-dihydro-precorrin 6. Cobalt-precorrin 6 + NADH + H+ <=> Cobalt-dihydro-precorrin 6 + NAD+ (R05812, EC 1.3.1.106). Catalysed by precorrin-6A/cobalt-precorrin-6A reductase: C4N20_15040.
(10) Cobalt-dihydro-precorrin 6 => Cobalt-precorrin 7. Cobalt-dihydro-precorrin 6 + S-Adenosyl-L-methionine <=> Cobalt-precorrin 7 + S-Adenosyl-L-homocysteine + CO2 (R07774, EC 2.1.1.196). Catalysed by cobalt-precorrin-6B (C15)-methyltransferase: cbiT (C4N20_15065).
(11) Cobalt-precorrin 7 => Cobalt-precorrin 8. Cobalt-precorrin 7 + S-Adenosyl-L-methionine <=> Cobalt-precorrin 8 + S-Adenosyl-L-homocysteine (R07775, EC 2.1.1.289). Catalysed by cobalt-precorrin-7 (C5)-methyltransferase: cbiE (C4N20_15070).
(12) Cobalt-precorrin 8 <=> Cobyrinate (R05814, EC 5.4.99.60). Catalysed by precorrin-8X/cobalt-precorrin-8 methylmutase: cbiC (C4N20_15080).
(13) Cobyrinate => Cob(II)yrinate a,c diamide. Cobyrinate + 2 L-Glutamine + 2 ATP + 2 H2O <=> Cob(II)yrinate a,c diamide + 2 L-Glutamate + 2 ADP + 2 Orthophosphate (R05815, EC 6.3.5.11). Catalysed by cobyrinic acid a,c-diamide synthase: C4N20_15085.

Cobalamin biosynthesis, cobyrinate a,c-diamide => cobalamin (module M00122, complete in this genome):
(1) Cob(II)yrinate a,c diamide => Adenosyl cobyrinate a,c diamide. 2 ATP + 2 Cob(II)yrinate a,c diamide + [Reduced NADPH---hemoprotein reductase] <=> 2 Triphosphate + 2 Adenosyl cobyrinate a,c diamide + [Oxidized NADPH---hemoprotein reductase] (R12184, EC 2.5.1.17). Catalysed by cob(I)alamin adenosyltransferase: C4N20_11695.
(2) Adenosyl cobyrinate a,c diamide => Adenosyl cobyrinate hexaamide. Adenosyl cobyrinate a,c diamide + 4 L-Glutamine + 4 ATP + 4 H2O <=> Adenosyl cobyrinate hexaamide + 4 L-Glutamate + 4 Orthophosphate + 4 ADP (R05225, EC 6.3.5.10). Catalysed by adenosylcobyric acid synthase: C4N20_00515, C4N20_15100.
(3) Adenosyl cobyrinate hexaamide => Adenosyl cobinamide. ATP + Adenosyl cobyrinate hexaamide + (R)-1-Aminopropan-2-ol <=> ADP + Orthophosphate + Adenosyl cobinamide (R07302, EC 6.3.1.10). Catalysed by adenosylcobinamide-phosphate synthase: cobD (C4N20_15095).
(4) Adenosyl cobinamide => Adenosyl cobinamide phosphate. Adenosyl cobinamide + ATP <=> Adenosyl cobinamide phosphate + ADP (R05221, EC 2.7.1.156). Catalysed by adenosylcobinamide kinase / adenosylcobinamide-phosphate guanylyltransferase: C4N20_10985. Alternatively: Adenosyl cobinamide + GTP <=> Adenosyl cobinamide phosphate + GDP (R06558, EC 2.7.1.156). Catalysed by adenosylcobinamide kinase / adenosylcobinamide-phosphate guanylyltransferase: C4N20_10985.
- Alternative to steps 3-4: Adenosyl cobyrinate hexaamide => Adenosyl cobinamide phosphate. Adenosyl cobyrinate hexaamide + D-1-Aminopropan-2-ol O-phosphate + ATP <=> Adenosyl cobinamide phosphate + ADP + Orthophosphate (R06529, EC 6.3.1.10). Catalysed by adenosylcobinamide-phosphate synthase: cobD.
(5) Adenosyl cobinamide phosphate => Adenosine-GDP-cobinamide. Adenosyl cobinamide phosphate + GTP <=> Adenosine-GDP-cobinamide + Diphosphate (R05222, EC 2.7.7.62). Catalysed by adenosylcobinamide kinase / adenosylcobinamide-phosphate guanylyltransferase: C4N20_10985.
(6) New starting compound: Dimethylbenzimidazole => N1-(5-Phospho-alpha-D-ribosyl)-5,6-dimethylbenzimidazole. Nicotinate D-ribonucleotide + Dimethylbenzimidazole <=> Nicotinate + N1-(5-Phospho-alpha-D-ribosyl)-5,6-dimethylbenzimidazole + H+ (R04148, EC 2.4.2.21). Catalysed by nicotinate-nucleotide--dimethylbenzimidazole phosphoribosyltransferase: cobT (C4N20_11000).
(7) N1-(5-Phospho-alpha-D-ribosyl)-5,6-dimethylbenzimidazole => alpha-Ribazole. N1-(5-Phospho-alpha-D-ribosyl)-5,6-dimethylbenzimidazole + H2O <=> alpha-Ribazole + Orthophosphate (R04594, EC 3.1.3.73). Catalysed by alpha-ribazole phosphatase: C4N20_10995.
(8) Adenosine-GDP-cobinamide + alpha-Ribazole => Cobamide coenzyme. Cobamide coenzyme + GMP <=> Adenosine-GDP-cobinamide + alpha-Ribazole (R05223, EC 2.7.8.26). Catalysed by adenosylcobinamide-GDP ribazoletransferase: cobS (C4N20_10990).

NAD biosynthesis, aspartate => quinolinate => NAD (module M00115, complete in this genome):
(1) L-Aspartate => Iminoaspartate. L-Aspartate + Oxygen <=> Iminoaspartate + Hydrogen peroxide (R00481, EC 1.4.3.16). Catalysed by L-aspartate oxidase: C4N20_03260.
(2) Iminoaspartate => Quinolinate. Quinolinate + 2 H2O + Orthophosphate <=> Iminoaspartate + Glycerone phosphate (R04292, EC 2.5.1.72). Catalysed by quinolinate synthase: C4N20_03265.
(3) Quinolinate => Nicotinate D-ribonucleotide. Nicotinate D-ribonucleotide + Diphosphate + CO2 <=> Quinolinate + 5-Phospho-alpha-D-ribose 1-diphosphate (R03348, EC 2.4.2.19). Catalysed by nicotinate-nucleotide pyrophosphorylase (carboxylating): nadC (C4N20_03255).
(4) Nicotinate D-ribonucleotide => Deamino-NAD+. ATP + Nicotinate D-ribonucleotide <=> Diphosphate + Deamino-NAD+ (R03005, EC 2.7.7.18). Catalysed by nicotinate-nucleotide adenylyltransferase: nadD (C4N20_09890).
(5) Deamino-NAD+ => NAD+. ATP + Deamino-NAD+ + Ammonia <=> AMP + Diphosphate + NAD+ (R00189, EC 6.3.1.5). Catalysed by NAD+ synthase: C4N20_04255.

Coenzyme A biosynthesis, pantothenate => CoA (module M00120, complete in this genome):
(1) Pantothenate => D-4'-Phosphopantothenate. ATP + Pantothenate <=> ADP + D-4'-Phosphopantothenate (R03018, EC 2.7.1.33). Catalysed by type III pantothenate kinase: C4N20_02980.
(2) D-4'-Phosphopantothenate => (R)-4'-Phosphopantothenoyl-L-cysteine. CTP + D-4'-Phosphopantothenate + L-Cysteine <=> CMP + Diphosphate + (R)-4'-Phosphopantothenoyl-L-cysteine (R04231, EC 6.3.2.5). Catalysed by phosphopantothenoylcysteine decarboxylase / phosphopantothenate---cysteine ligase: coaBC (C4N20_13225).
(3) (R)-4'-Phosphopantothenoyl-L-cysteine => Pantetheine 4'-phosphate. (R)-4'-Phosphopantothenoyl-L-cysteine <=> Pantetheine 4'-phosphate + CO2 (R03269, EC 4.1.1.36). Catalysed by phosphopantothenoylcysteine decarboxylase / phosphopantothenate---cysteine ligase: coaBC.
(4) Pantetheine 4'-phosphate => Dephospho-CoA. ATP + Pantetheine 4'-phosphate <=> Diphosphate + Dephospho-CoA (R03035, EC 2.7.7.3). Catalysed by pantetheine-phosphate adenylyltransferase: C4N20_08765.
(5) Dephospho-CoA => CoA. ATP + Dephospho-CoA <=> ADP + CoA (R00130, EC 2.7.1.24). Catalysed by dephospho-CoA kinase: C4N20_03820.

Biotin biosynthesis, pimeloyl-ACP/CoA => biotin (module M00123, complete in this genome):
(1) Pimeloyl-[acyl-carrier protein] => 8-Amino-7-oxononanoate. Pimeloyl-[acyl-carrier protein] + L-Alanine <=> 8-Amino-7-oxononanoate + Acyl-carrier protein + CO2 (R10124, EC 2.3.1.47). Catalysed by 8-amino-7-oxononanoate synthase: C4N20_01615.
(2) New starting compound: Pimeloyl-CoA => 8-Amino-7-oxononanoate. Pimeloyl-CoA + L-Alanine <=> 8-Amino-7-oxononanoate + CoA + CO2 (R03210, EC 2.3.1.47). Catalysed by 8-amino-7-oxononanoate synthase: C4N20_01615.
(3) 8-Amino-7-oxononanoate => 7,8-Diaminononanoate. S-Adenosyl-L-methionine + 8-Amino-7-oxononanoate <=> S-Adenosyl-4-methylthio-2-oxobutanoate + 7,8-Diaminononanoate (R03231, EC 2.6.1.62). Catalysed by adenosylmethionine---8-amino-7-oxononanoate aminotransferase: bioA (C4N20_11995).
(4) 7,8-Diaminononanoate => Dethiobiotin. ATP + 7,8-Diaminononanoate + CO2 <=> ADP + Orthophosphate + Dethiobiotin (R03182, EC 6.3.3.3). Catalysed by dethiobiotin synthetase: bioD (C4N20_11990).
(5) Dethiobiotin => Biotin. Dethiobiotin + Sulfur donor + 2 S-Adenosyl-L-methionine + 2 e- + 2 H+ <=> Biotin + 2 L-Methionine + 2 5'-Deoxyadenosine (R01078, EC 2.8.1.6). Catalysed by biotin synthase: C4N20_11985, C4N20_12720.

C1-unit interconversion, prokaryotes (module M00140, complete in this genome):
(1) Tetrahydrofolate => 5,10-Methylenetetrahydrofolate. 5,10-Methylenetetrahydrofolate + Glycine + H2O <=> Tetrahydrofolate + L-Serine (R00945, EC 2.1.2.1). Catalysed by glycine hydroxymethyltransferase: glyA (C4N20_10465).
(2) 5,10-Methylenetetrahydrofolate <=> 5,10-Methenyltetrahydrofolate. 5,10-Methylenetetrahydrofolate + NADP+ <=> 5,10-Methenyltetrahydrofolate + NADPH (R01220, EC 1.5.1.5). Catalysed by methylenetetrahydrofolate dehydrogenase (NADP+) / methenyltetrahydrofolate cyclohydrolase: C4N20_16345.
(3) 5,10-Methenyltetrahydrofolate <=> 10-Formyltetrahydrofolate. 5,10-Methenyltetrahydrofolate + H2O <=> 10-Formyltetrahydrofolate + H+ (R01655, EC 3.5.4.9). Catalysed by methylenetetrahydrofolate dehydrogenase (NADP+) / methenyltetrahydrofolate cyclohydrolase: C4N20_16345.
(4) 10-Formyltetrahydrofolate => Tetrahydrofolate. Tetrahydrofolate + Formate + ATP <=> ADP + Orthophosphate + 10-Formyltetrahydrofolate (R00943, EC 6.3.4.3). Catalysed by formate--tetrahydrofolate ligase: C4N20_13400.

Riboflavin biosynthesis, plants and bacteria, GTP => riboflavin/FMN/FAD (module M00125, partly present):
(1) GTP => 2,5-Diamino-6-(5-phospho-D-ribosylamino)pyrimidin-4(3H)-one. GTP + 4 H2O <=> Formate + 2,5-Diamino-6-(5-phospho-D-ribosylamino)pyrimidin-4(3H)-one + 2 Orthophosphate (R00425, EC 3.5.4.25). Catalysed by 3,4-dihydroxy 2-butanone 4-phosphate synthase / GTP cyclohydrolase II: C4N20_08635.
(2) 2,5-Diamino-6-(5-phospho-D-ribosylamino)pyrimidin-4(3H)-one => 5-Amino-6-(5'-phosphoribosylamino)uracil. 2,5-Diamino-6-(5-phospho-D-ribosylamino)pyrimidin-4(3H)-one + H2O <=> 5-Amino-6-(5'-phosphoribosylamino)uracil + Ammonia (R03459, EC 3.5.4.26). Catalysed by diaminohydroxyphosphoribosylaminopyrimidine deaminase / 5-amino-6-(5-phosphoribosylamino)uracil reductase: ribD (C4N20_08625).
(3) 5-Amino-6-(5'-phosphoribosylamino)uracil => 5-Amino-6-(5'-phospho-D-ribitylamino)uracil. 5-Amino-6-(5'-phospho-D-ribitylamino)uracil + NADP+ <=> 5-Amino-6-(5'-phosphoribosylamino)uracil + NADPH + H+ (R03458, EC 1.1.1.193). Catalysed by diaminohydroxyphosphoribosylaminopyrimidine deaminase / 5-amino-6-(5-phosphoribosylamino)uracil reductase: ribD.
(4) 5-Amino-6-(5'-phospho-D-ribitylamino)uracil => 5-Amino-6-(1-D-ribitylamino)uracil. Reaction R07280. No gene is listed for this step.
(5) New starting compound: D-Ribulose 5-phosphate => L-3,4-Dihydroxybutan-2-one 4-phosphate. D-Ribulose 5-phosphate <=> L-3,4-Dihydroxybutan-2-one 4-phosphate + Formate (R07281, EC 4.1.99.12). Catalysed by 3,4-dihydroxy 2-butanone 4-phosphate synthase / GTP cyclohydrolase II: C4N20_08635.
(6) 5-Amino-6-(1-D-ribitylamino)uracil + L-3,4-Dihydroxybutan-2-one 4-phosphate => 6,7-Dimethyl-8-(D-ribityl)lumazine. 5-Amino-6-(1-D-ribitylamino)uracil + L-3,4-Dihydroxybutan-2-one 4-phosphate <=> 6,7-Dimethyl-8-(D-ribityl)lumazine + 2 H2O + Orthophosphate (R04457, EC 2.5.1.78). Catalysed by 6,7-dimethyl-8-ribityllumazine synthase: C4N20_08620.
(7) 6,7-Dimethyl-8-(D-ribityl)lumazine => Riboflavin. 2 6,7-Dimethyl-8-(D-ribityl)lumazine <=> Riboflavin + 5-Amino-6-(1-D-ribitylamino)uracil (R00066, EC 2.5.1.9). Catalysed by riboflavin synthase: C4N20_08630.
(8) Riboflavin => FMN. ATP + Riboflavin <=> ADP + FMN (R00549, EC 2.7.1.26). Catalysed by riboflavin kinase / FMN adenylyltransferase: C4N20_13195.
(9) FMN => FAD. ATP + FMN <=> Diphosphate + FAD (R00161, EC 2.7.7.2). Catalysed by riboflavin kinase / FMN adenylyltransferase: C4N20_13195.

Pimeloyl-ACP biosynthesis, BioC-BioH pathway, malonyl-ACP => pimeloyl-ACP (module M00572, partly present):
(1) Malonyl-[acyl-carrier protein] => Malonyl-[acp] methyl ester. S-Adenosyl-L-methionine + Malonyl-[acyl-carrier protein] <=> S-Adenosyl-L-homocysteine + Malonyl-[acp] methyl ester (R09543, EC 2.1.1.197). Catalysed by malonyl-CoA O-methyltransferase: C4N20_01625.
(2) Malonyl-[acp] methyl ester => 3-Ketoglutaryl-[acp] methyl ester. Malonyl-[acp] methyl ester + Malonyl-[acyl-carrier protein] <=> 3-Ketoglutaryl-[acp] methyl ester + CO2 + Acyl-carrier protein (R10115, EC 2.3.1.179). Catalysed by 3-oxoacyl-[acyl-carrier-protein] synthase II: fabF (C4N20_08745).
(3) 3-Ketoglutaryl-[acp] methyl ester => 3-Hydroxyglutaryl-[acp] methyl ester. 3-Ketoglutaryl-[acp] methyl ester + NADPH + H+ <=> 3-Hydroxyglutaryl-[acp] methyl ester + NADP+ (R10116, EC 1.1.1.100). Catalysed by 3-oxoacyl-[acyl-carrier protein] reductase: fabG (C4N20_16085).
(4) 3-Hydroxyglutaryl-[acp] methyl ester => Enoylglutaryl-[acp] methyl ester. 3-Hydroxyglutaryl-[acp] methyl ester <=> Enoylglutaryl-[acp] methyl ester + H2O (R10117, EC 4.2.1.59). Catalysed by 3-hydroxyacyl-[acyl-carrier-protein] dehydratase: fabZ (C4N20_02295).
(5) Enoylglutaryl-[acp] methyl ester => Glutaryl-[acp] methyl ester. Reaction R10118. No gene is listed for this step.
(6) Glutaryl-[acp] methyl ester => 3-Ketopimeloyl-[acp] methyl ester. Glutaryl-[acp] methyl ester + Malonyl-[acyl-carrier protein] <=> 3-Ketopimeloyl-[acp] methyl ester + CO2 + Acyl-carrier protein (R10119, EC 2.3.1.179). Catalysed by 3-oxoacyl-[acyl-carrier-protein] synthase II: fabF.
(7) 3-Ketopimeloyl-[acp] methyl ester => 3-Hydroxypimeloyl-[acp] methyl ester. 3-Ketopimeloyl-[acp] methyl ester + NADPH + H+ <=> 3-Hydroxypimeloyl-[acp] methyl ester + NADP+ (R10120, EC 1.1.1.100). Catalysed by 3-oxoacyl-[acyl-carrier protein] reductase: fabG.
(8) 3-Hydroxypimeloyl-[acp] methyl ester => Enoylpimeloyl-[acp] methyl ester. 3-Hydroxypimeloyl-[acp] methyl ester <=> Enoylpimeloyl-[acp] methyl ester + H2O (R10121, EC 4.2.1.59). Catalysed by 3-hydroxyacyl-[acyl-carrier-protein] dehydratase: fabZ.
(9) Enoylpimeloyl-[acp] methyl ester => Pimeloyl-[acyl-carrier protein] methyl ester. Reaction R10122. No gene is listed for this step.
(10) Pimeloyl-[acyl-carrier protein] methyl ester => Pimeloyl-[acyl-carrier protein]. Pimeloyl-[acyl-carrier protein] methyl ester + H2O <=> Pimeloyl-[acyl-carrier protein] + Methanol (R09725, EC 3.1.1.85). Catalysed by pimeloyl-[acyl-carrier protein] methyl ester esterase: C4N20_01620.

Tetrahydrofolate biosynthesis, GTP => THF (module M00126, partly present):
(1) GTP => Formamidopyrimidine nucleoside triphosphate. GTP + H2O <=> Formamidopyrimidine nucleoside triphosphate (R00428, EC 3.5.4.16). Catalysed by GTP cyclohydrolase IA: folE (C4N20_09500); GTP cyclohydrolase I: C4N20_06915.
(2) Formamidopyrimidine nucleoside triphosphate => 2,5-Diaminopyrimidine nucleoside triphosphate. Formamidopyrimidine nucleoside triphosphate + H2O <=> 2,5-Diaminopyrimidine nucleoside triphosphate + Formate (R05046, EC 3.5.4.16). Catalysed by GTP cyclohydrolase IA: folE; GTP cyclohydrolase I: C4N20_06915.
(3) 2,5-Diaminopyrimidine nucleoside triphosphate <=> 2,5-Diamino-6-(5'-triphosphoryl-3',4'-trihydroxy-2'-oxopentyl)-amino-4-oxopyrimidine (R05048, EC 3.5.4.16). Catalysed by GTP cyclohydrolase IA: folE; GTP cyclohydrolase I: C4N20_06915.
(4) 2,5-Diamino-6-(5'-triphosphoryl-3',4'-trihydroxy-2'-oxopentyl)-amino-4-oxopyrimidine => 7,8-Dihydroneopterin 3'-triphosphate. 7,8-Dihydroneopterin 3'-triphosphate + H2O <=> 2,5-Diamino-6-(5'-triphosphoryl-3',4'-trihydroxy-2'-oxopentyl)-amino-4-oxopyrimidine (R04639, EC 3.5.4.16). Catalysed by GTP cyclohydrolase IA: folE; GTP cyclohydrolase I: C4N20_06915.
(5) 7,8-Dihydroneopterin 3'-triphosphate => Dihydroneopterin phosphate. Reaction R04638. No gene is listed for this step.
(6) Dihydroneopterin phosphate => 7,8-Dihydroneopterin. Reaction R04621. No gene is listed for this step.
- Alternative to steps 5-6: 7,8-Dihydroneopterin 3'-triphosphate => 7,8-Dihydroneopterin. 7,8-Dihydroneopterin 3'-triphosphate + 3 H2O <=> 7,8-Dihydroneopterin + 3 Orthophosphate (R04620, EC 3.1.3.1). Catalysed by alkaline phosphatase: C4N20_06395.
(7) 7,8-Dihydroneopterin => 6-(Hydroxymethyl)-7,8-dihydropterin. 7,8-Dihydroneopterin <=> Glycolaldehyde + 6-(Hydroxymethyl)-7,8-dihydropterin (R03504, EC 4.1.2.25). Catalysed by dihydroneopterin aldolase / 2-amino-4-hydroxy-6-hydroxymethyldihydropteridine diphosphokinase: C4N20_09505.
(8) 6-(Hydroxymethyl)-7,8-dihydropterin => 6-Hydroxymethyl-7,8-dihydropterin diphosphate. ATP + 6-(Hydroxymethyl)-7,8-dihydropterin <=> AMP + 6-Hydroxymethyl-7,8-dihydropterin diphosphate (R03503, EC 2.7.6.3). Catalysed by dihydroneopterin aldolase / 2-amino-4-hydroxy-6-hydroxymethyldihydropteridine diphosphokinase: C4N20_09505.
(9) From the product of step 7: 6-(Hydroxymethyl)-7,8-dihydropterin => Dihydropteroate. 6-(Hydroxymethyl)-7,8-dihydropterin + 4-Aminobenzoate <=> Dihydropteroate + H2O (R03066, EC 2.5.1.15). Catalysed by dihydropteroate synthase: folP (C4N20_09520).
(10) From the product of step 8: 6-Hydroxymethyl-7,8-dihydropterin diphosphate => Dihydropteroate. 6-Hydroxymethyl-7,8-dihydropterin diphosphate + 4-Aminobenzoate <=> Diphosphate + Dihydropteroate (R03067, EC 2.5.1.15). Catalysed by dihydropteroate synthase: folP.
(11) Dihydropteroate => Dihydrofolate. ATP + Dihydropteroate + L-Glutamate <=> ADP + Orthophosphate + Dihydrofolate (R02237, EC 6.3.2.12, 6.3.2.17). Catalysed by dihydrofolate synthase / folylpolyglutamate synthase: C4N20_15270.
(12) Dihydrofolate <=> Tetrahydrofolate. Tetrahydrofolate + NAD+ <=> Dihydrofolate + NADH + H+ (R00936, EC 1.5.1.3). Catalysed by dihydrofolate reductase: C4N20_07605. Alternatively: Tetrahydrofolate + NADP+ <=> Dihydrofolate + NADPH + H+ (R00939, EC 1.5.1.3). Catalysed by dihydrofolate reductase: C4N20_07605.

Siroheme biosynthesis, glutamyl-tRNA => siroheme (module M00846, partly present):
(1) L-Glutamyl-tRNA(Glu) => (S)-4-Amino-5-oxopentanoate. L-Glutamyl-tRNA(Glu) + NADPH + H+ <=> (S)-4-Amino-5-oxopentanoate + tRNA(Glu) + NADP+ (R04109, EC 1.2.1.70). Catalysed by glutamyl-tRNA reductase: hemA (C4N20_05695).
(2) (S)-4-Amino-5-oxopentanoate => 5-Aminolevulinate. 5-Aminolevulinate <=> (S)-4-Amino-5-oxopentanoate (R02272, EC 5.4.3.8). Catalysed by glutamate-1-semialdehyde 2,1-aminomutase: hemL (C4N20_05715).
(3) 5-Aminolevulinate => Porphobilinogen. 2 5-Aminolevulinate <=> Porphobilinogen + 2 H2O (R00036, EC 4.2.1.24). Catalysed by porphobilinogen synthase: C4N20_05710.
(4) Porphobilinogen => Hydroxymethylbilane. 4 Porphobilinogen + H2O <=> Hydroxymethylbilane + 4 Ammonia (R00084, EC 2.5.1.61). Catalysed by hydroxymethylbilane synthase: C4N20_05700.
(5) Hydroxymethylbilane => Uroporphyrinogen III. Hydroxymethylbilane <=> Uroporphyrinogen III + H2O (R03165, EC 4.2.1.75). Catalysed by uroporphyrinogen III methyltransferase / synthase: cobA.
(6) Uroporphyrinogen III => Precorrin 2. Reaction R03194 (cobA), as in step 1 of module M00924.
(7) Precorrin 2 => Sirohydrochlorin. Reaction R03947 (C4N20_05720), as in step 2 of module M00924.
(8) Sirohydrochlorin => Siroheme. Reaction R02864. No gene is listed for this step.

Cobalamin biosynthesis, aerobic, uroporphyrinogen III => precorrin 2 => cobyrinate a,c-diamide (module M00925, partly present):
(1) Uroporphyrinogen III => Precorrin 2. Reaction R03194 (cobA), as in step 1 of module M00924.
(2) Precorrin 2 => Precorrin 3A. S-Adenosyl-L-methionine + Precorrin 2 <=> S-Adenosyl-L-homocysteine + Precorrin 3A + H+ (R03948, EC 2.1.1.130). Catalysed by precorrin-2/cobalt-factor-2 C20-methyltransferase: cobI.
(3) Precorrin 3A => Precorrin 3B. Reaction R05217. No gene is listed for this step.
(4) Precorrin 3B => Precorrin 4. S-Adenosyl-L-methionine + Precorrin 3B <=> S-Adenosyl-L-homocysteine + Precorrin 4 (R05180, EC 2.1.1.131). Catalysed by precorrin-3B C17-methyltransferase / cobalt-factor III methyltransferase: cobJ.
(5) Precorrin 4 => Precorrin 5. S-Adenosyl-L-methionine + Precorrin 4 <=> S-Adenosyl-L-homocysteine + Precorrin 5 (R05181, EC 2.1.1.133). Catalysed by precorrin-4/cobalt-precorrin-4 C11-methyltransferase: cobM.
(6) Precorrin 5 => Precorrin 6X. Reaction R05219. No gene is listed for this step.
(7) Precorrin 6X => Precorrin 6Y. Precorrin 6Y + NADP+ <=> Precorrin 6X + NADPH + H+ (R05150, EC 1.3.1.54). Catalysed by precorrin-6A/cobalt-precorrin-6A reductase: C4N20_15040.
(8) Precorrin 6Y => Precorrin 8X. Reaction R05149. No gene is listed for this step.
(9) Precorrin 8X <=> Hydrogenobyrinate (R05177, EC 5.4.99.61). Catalysed by precorrin-8X/cobalt-precorrin-8 methylmutase: cbiC.
(10) Hydrogenobyrinate => Hydrogenobyrinate a,c diamide. Hydrogenobyrinate + 2 L-Glutamine + 2 ATP + 2 H2O <=> Hydrogenobyrinate a,c diamide + 2 Orthophosphate + 2 L-Glutamate + 2 ADP (R05224, EC 6.3.5.9). Catalysed by cobyrinic acid a,c-diamide synthase: C4N20_15085.
(11) Hydrogenobyrinate a,c diamide => Cob(II)yrinate a,c diamide. Reaction R05227. No gene is listed for this step.

Thiamine biosynthesis, prokaryotes, AIR (+ DXP/tyrosine) => TMP/TPP (module M00127, partly present):
(1) Sulfur-carrier protein => Adenylyl-[sulfur-carrier protein]. Sulfur-carrier protein + ATP <=> Adenylyl-[sulfur-carrier protein] + Diphosphate (R07459, EC 2.7.7.73). Catalysed by sulfur carrier protein ThiS adenylyltransferase: C4N20_13290.
(2) Adenylyl-[sulfur-carrier protein] => Thiocarboxy-[sulfur-carrier protein]. Reaction R07461. No gene is listed for this step.
(3) New starting compound: L-Tyrosine => Iminoglycine. L-Tyrosine + S-Adenosyl-L-methionine + Reduced acceptor <=> Iminoglycine + 4-Cresol + 5'-Deoxyadenosine + L-Methionine + Acceptor (R10246, EC 4.1.99.19). Catalysed by 2-iminoacetate synthase: C4N20_12155, C4N20_13285.
(4) 1-Deoxy-D-xylulose 5-phosphate + Iminoglycine + Thiocarboxy-[sulfur-carrier protein] => 2-[(2R,5Z)-2-Carboxy-4-methylthiazol-5(2H)-ylidene]ethyl phosphate. 1-Deoxy-D-xylulose 5-phosphate + Iminoglycine + Thiocarboxy-[sulfur-carrier protein] <=> 2-[(2R,5Z)-2-Carboxy-4-methylthiazol-5(2H)-ylidene]ethyl phosphate + Sulfur-carrier protein + 2 H2O (R10247, EC 2.8.1.10). Catalysed by thiazole synthase: C4N20_13280.
(5) 2-[(2R,5Z)-2-Carboxy-4-methylthiazol-5(2H)-ylidene]ethyl phosphate => 2-(2-Carboxy-4-methylthiazol-5-yl)ethyl phosphate. Reaction R09977. No gene is listed for this step.
(6) New starting compound: Aminoimidazole ribotide => 4-Amino-2-methyl-5-(phosphooxymethyl)pyrimidine. Aminoimidazole ribotide + S-Adenosyl-L-methionine <=> 4-Amino-2-methyl-5-(phosphooxymethyl)pyrimidine + 5'-Deoxyadenosine + L-Methionine + Formate + CO (R03472, EC 4.1.99.17). Catalysed by phosphomethylpyrimidine synthase: C4N20_13270.
(7) 4-Amino-2-methyl-5-(phosphooxymethyl)pyrimidine => 4-Amino-5-hydroxymethyl-2-methylpyrimidine diphosphate. ATP + 4-Amino-2-methyl-5-(phosphooxymethyl)pyrimidine <=> ADP + 4-Amino-5-hydroxymethyl-2-methylpyrimidine diphosphate (R04509, EC 2.7.4.7). Catalysed by hydroxymethylpyrimidine/phosphomethylpyrimidine kinase: thiD (C4N20_14715).
(8) 4-Amino-5-hydroxymethyl-2-methylpyrimidine diphosphate + 2-(2-Carboxy-4-methylthiazol-5-yl)ethyl phosphate => Thiamin monophosphate. 4-Amino-5-hydroxymethyl-2-methylpyrimidine diphosphate + 2-(2-Carboxy-4-methylthiazol-5-yl)ethyl phosphate <=> Thiamin monophosphate + Diphosphate + CO2 (R10712, EC 2.5.1.3). Catalysed by thiamine-phosphate pyrophosphorylase: thiE (C4N20_13295).
(9) Thiamin monophosphate => Thiamin diphosphate. Reaction R00617. No gene is listed for this step.

De novo pyrimidine biosynthesis, glutamine (+ PRPP) => UMP (module M00051, partly present):
(1) L-Glutamine => Carbamoyl phosphate. 2 ATP + L-Glutamine + HCO3- + H2O <=> 2 ADP + Orthophosphate + L-Glutamate + Carbamoyl phosphate (R00575, EC 6.3.5.5). Catalysed by carbamoyl-phosphate synthase large subunit: C4N20_00795, C4N20_00835; carbamoyl-phosphate synthase small subunit: C4N20_00800, C4N20_00840.
(2) Carbamoyl phosphate => N-Carbamoyl-L-aspartate. Carbamoyl phosphate + L-Aspartate <=> Orthophosphate + N-Carbamoyl-L-aspartate (R01397, EC 2.1.3.2). Catalysed by aspartate carbamoyltransferase catalytic subunit: C4N20_11660.
(3) N-Carbamoyl-L-aspartate => (S)-Dihydroorotate. (S)-Dihydroorotate + H2O <=> N-Carbamoyl-L-aspartate (R01993, EC 3.5.2.3). Catalysed by dihydroorotase: C4N20_09200, C4N20_11640.
(4) (S)-Dihydroorotate => Orotate. (S)-Dihydroorotate + NAD+ <=> Orotate + H+ + NADH (R01869, EC 1.3.1.14). Catalysed by dihydroorotate dehydrogenase electron transfer subunit: C4N20_11655; dihydroorotate dehydrogenase (NAD+) catalytic subunit: C4N20_11650.
(5) Orotate + 5-Phospho-alpha-D-ribose 1-diphosphate => Orotidine 5'-phosphate. Orotidine 5'-phosphate + Diphosphate <=> Orotate + 5-Phospho-alpha-D-ribose 1-diphosphate (R01870, EC 2.4.2.10). Catalysed by orotate phosphoribosyltransferase: C4N20_11635.
(6) Orotidine 5'-phosphate => UMP. Orotidine 5'-phosphate <=> UMP + CO2 (R00965, EC 4.1.1.23). Catalysed by orotidine-5'-phosphate decarboxylase: C4N20_11645.

Molybdenum cofactor biosynthesis, GTP => molybdenum cofactor (module M00880, partly present):
(1) GTP => (8S)-3',8-Cyclo-7,8-dihydroguanosine 5'-triphosphate. GTP + S-Adenosyl-L-methionine + Reduced acceptor <=> (8S)-3',8-Cyclo-7,8-dihydroguanosine 5'-triphosphate + 5'-Deoxyadenosine + L-Methionine + Acceptor (R09394, EC 4.1.99.22). Catalysed by GTP 3',8-cyclase: moaA (C4N20_08045), moaA (C4N20_15340).
(2) (8S)-3',8-Cyclo-7,8-dihydroguanosine 5'-triphosphate => Precursor Z. (8S)-3',8-Cyclo-7,8-dihydroguanosine 5'-triphosphate + H2O <=> Precursor Z + Diphosphate (R11372, EC 4.6.1.17). Catalysed by cyclic pyranopterin monophosphate synthase: moaC (C4N20_12550).
(3) Precursor Z => Molybdopterin. Reaction R09395. No gene is listed for this step.
(4) Molybdopterin => Adenylated molybdopterin. ATP + Molybdopterin <=> Diphosphate + Adenylated molybdopterin (R09726, EC 2.7.7.75). Catalysed by molybdopterin adenylyltransferase: C4N20_12530.
(5) Adenylated molybdopterin => Molybdoenzyme molybdenum cofactor. Adenylated molybdopterin + Molybdate <=> Molybdoenzyme molybdenum cofactor + AMP + H2O (R09735, EC 2.10.1.1). Catalysed by molybdopterin molybdotransferase: C4N20_08035.

Adenine ribonucleotide biosynthesis, IMP => ADP,ATP (module M00049, partly present):
(1) IMP => N6-(1,2-Dicarboxyethyl)-AMP. GTP + IMP + L-Aspartate <=> GDP + Orthophosphate + N6-(1,2-Dicarboxyethyl)-AMP (R01135, EC 6.3.4.4). Catalysed by adenylosuccinate synthase: C4N20_09445.
(2) N6-(1,2-Dicarboxyethyl)-AMP => AMP. N6-(1,2-Dicarboxyethyl)-AMP <=> Fumarate + AMP (R01083, EC 4.3.2.2). Catalysed by adenylosuccinate lyase: C4N20_06985.
(3) AMP => ADP. ATP + AMP <=> 2 ADP (R00127, EC 2.7.4.3). Catalysed by adenylate kinase: C4N20_06785.
(4) ADP => ATP. Reaction R00331. No gene is listed for this step.

Pyrimidine ribonucleotide biosynthesis, UMP => UDP/UTP,CDP/CTP (module M00052, partly present):
(1) UMP <=> UDP. ATP + UMP <=> ADP + UDP (R00158, EC 2.7.4.22). Catalysed by uridylate kinase: C4N20_06855.
(2) UDP <=> UTP. Reaction R00156. No gene is listed for this step.
(3) UTP => CTP. ATP + UTP + Ammonia <=> ADP + Orthophosphate + CTP (R00571, EC 6.3.4.2). Catalysed by CTP synthase: C4N20_09115. Alternatively: ATP + UTP + L-Glutamine + H2O <=> ADP + Orthophosphate + CTP + L-Glutamate (R00573, EC 6.3.4.2). Catalysed by CTP synthase: C4N20_09115.
(4) CTP <=> CDP. Reaction R00570. No gene is listed for this step.

Further reactions:
- L-Glutamate => L-Glutamyl-tRNA(Glu). tRNA(Glu) + L-Glutamate + ATP <=> L-Glutamyl-tRNA(Glu) + Diphosphate + AMP (R05578, EC 6.1.1.17). Catalysed by glutamyl-tRNA synthetase: C4N20_09025.
- D-Fructose 6-phosphate => D-Mannose 6-phosphate. D-Mannose 6-phosphate <=> D-Fructose 6-phosphate (R00772, EC 5.3.1.8). Catalysed by mannose-6-phosphate isomerase: C4N20_01735.
- D-Mannose 1-phosphate => GDP-mannose. GTP + D-Mannose 1-phosphate <=> Diphosphate + GDP-mannose (R00885, EC 2.7.7.13). Catalysed by mannose-1-phosphate guanylyltransferase: C4N20_04100.
- D-Glucose 1-phosphate => UDP-glucose. UTP + D-Glucose 1-phosphate <=> Diphosphate + UDP-glucose (R00289, EC 2.7.7.9). Catalysed by UTP--glucose-1-phosphate uridylyltransferase: galU (C4N20_00775).
- UDP-glucose => UDP-glucuronate. UDP-glucose + H2O + 2 NAD+ <=> UDP-glucuronate + 2 NADH + 2 H+ (R00286, EC 1.1.1.22). Catalysed by UDPglucose 6-dehydrogenase: C4N20_11475.
- 2-Dehydropantoate => (R)-Pantoate. (R)-Pantoate + NADP+ <=> 2-Dehydropantoate + NADPH + H+ (R02472, EC 1.1.1.169). Catalysed by 2-dehydropantoate 2-reductase: C4N20_13635.
- Thiamin monophosphate => Thiamine. Thiamin monophosphate + H2O <=> Thiamine + Orthophosphate (R02135, EC 3.1.3.1). Catalysed by alkaline phosphatase: C4N20_06395.
- Thiamine => Thiamin diphosphate. ATP + Thiamine <=> AMP + Thiamin diphosphate (R00619, EC 2.7.6.2). Catalysed by thiamine pyrophosphokinase: C4N20_01045.
- (2R)-O-Phospho-3-sulfolactate => (2R)-3-Sulfolactate. (2R)-O-Phospho-3-sulfolactate + H2O <=> (2R)-3-Sulfolactate + Orthophosphate (R05789, EC 3.1.3.71). Catalysed by 2-phosphosulfolactate phosphatase: C4N20_13920.
- L-Valine <=> 3-Methyl-2-oxobutanoic acid. L-Valine + 2-Oxoglutarate <=> 3-Methyl-2-oxobutanoic acid + L-Glutamate (R01214, EC 2.6.1.42). Catalysed by branched-chain amino acid aminotransferase: C4N20_04530.
- 8-Amino-7-(carboxyamino)nonanoate => Dethiobiotin. 8-Amino-7-(carboxyamino)nonanoate + ATP <=> Dethiobiotin + ADP + Orthophosphate (R12934, EC 6.3.3.3). Catalysed by dethiobiotin synthetase: bioD.
- D-Ribose 5-phosphate + D-Glyceraldehyde 3-phosphate + L-Glutamine => Pyridoxal phosphate. D-Ribose 5-phosphate + D-Glyceraldehyde 3-phosphate + L-Glutamine <=> Pyridoxal phosphate + L-Glutamate + 3 H2O + Orthophosphate (R10089, EC 4.3.3.6). Catalysed by pyridoxal 5'-phosphate synthase pdxS subunit: C4N20_10545; pyridoxal 5'-phosphate synthase pdxT subunit: C4N20_10540.
- GTP => 7,8-Dihydroneopterin 3'-triphosphate. GTP + H2O <=> 7,8-Dihydroneopterin 3'-triphosphate + Formate (R00424, EC 3.5.4.16). Catalysed by GTP cyclohydrolase IA: folE; GTP cyclohydrolase I: C4N20_06915.
- 4-Methyl-5-(2-phosphooxyethyl)thiazole + 4-Amino-5-hydroxymethyl-2-methylpyrimidine diphosphate => Thiamin monophosphate. 4-Amino-5-hydroxymethyl-2-methylpyrimidine diphosphate + 4-Methyl-5-(2-phosphooxyethyl)thiazole <=> Diphosphate + Thiamin monophosphate (R03223, EC 2.5.1.3). Catalysed by thiamine-phosphate pyrophosphorylase: thiE.
- NAD+ => NADP+. ATP + NAD+ <=> ADP + NADP+ (R00104, EC 2.7.1.23). Catalysed by NAD+ kinase: C4N20_05030.
- 6-Hydroxymethyl-7,8-dihydropterin diphosphate => N-[(7,8-Dihydropterin-6-yl)methyl]-4-(beta-D-ribofuranosyl)aniline 5'-phosphate. 6-Hydroxymethyl-7,8-dihydropterin diphosphate + 4-(beta-D-Ribofuranosyl)aniline 5'-phosphate <=> N-[(7,8-Dihydropterin-6-yl)methyl]-4-(beta-D-ribofuranosyl)aniline 5'-phosphate + Diphosphate (R10339, EC 2.5.1.105). Catalysed by 7,8-dihydropterin-6-yl-methyl-4-(beta-D-ribofuranosyl)aminobenzene 5'-phosphate synthase: C4N20_05880.
- Dihydrofolate <=> Folate. Dihydrofolate + NAD+ <=> Folate + NADH + H+ (R02235, EC 1.5.1.3). Catalysed by dihydrofolate reductase: C4N20_07605.
- Folate => Tetrahydrofolate. Tetrahydrofolate + 2 NAD+ <=> Folate + 2 NADH + 2 H+ (R00937, EC 1.5.1.3). Catalysed by dihydrofolate reductase: C4N20_07605.
- Tetrahydrofolate <=> THF-L-glutamate. ATP + Tetrahydrofolate + L-Glutamate <=> ADP + Orthophosphate + THF-L-glutamate (R00942, EC 6.3.2.17). Catalysed by dihydrofolate synthase / folylpolyglutamate synthase: C4N20_15270.
- Folate => Tetrahydrofolate. Tetrahydrofolate + 2 NADP+ <=> Folate + 2 NADPH + 2 H+ (R00940, EC 1.5.1.3). Catalysed by dihydrofolate reductase: C4N20_07605.
- Dihydrofolate <=> Folate. Dihydrofolate + NADP+ <=> Folate + NADPH + H+ (R02236, EC 1.5.1.3). Catalysed by dihydrofolate reductase: C4N20_07605.
- UDP-glucuronate <=> UDP-D-galacturonate (R01385, EC 5.1.3.6). Catalysed by UDP-glucuronate 4-epimerase: C4N20_11470.
- 4-Amino-5-hydroxymethyl-2-methylpyrimidine => 4-Amino-2-methyl-5-(phosphooxymethyl)pyrimidine. ATP + 4-Amino-5-hydroxymethyl-2-methylpyrimidine <=> ADP + 4-Amino-2-methyl-5-(phosphooxymethyl)pyrimidine (R03471, EC 2.7.1.49). Catalysed by hydroxymethylpyrimidine/phosphomethylpyrimidine kinase: thiD.
- Pyridoxal <=> Pyridoxal phosphate. ATP + Pyridoxal <=> ADP + Pyridoxal phosphate (R00174, EC 2.7.1.35). Catalysed by pyridoxine kinase: C4N20_11070.
- L-Methionine => S-Adenosyl-L-methionine. Orthophosphate + Diphosphate + S-Adenosyl-L-methionine <=> ATP + L-Methionine + H2O (R00177, EC 2.5.1.6). Catalysed by S-adenosylmethionine synthetase: C4N20_01125.
- Nicotinamide => Nicotinate. Nicotinamide + H2O <=> Nicotinate + Ammonia (R01268, EC 3.5.1.19). Catalysed by nicotinamidase/pyrazinamidase: C4N20_06840.
- Nicotinate => Nicotinate D-ribonucleotide. Nicotinate D-ribonucleotide + Diphosphate + ADP + Orthophosphate <=> Nicotinate + 5-Phospho-alpha-D-ribose 1-diphosphate + ATP + H2O + H+ (R01724, EC 6.3.4.21). Catalysed by nicotinate phosphoribosyltransferase: C4N20_10485.
- Cob(I)alamin => Cobamide coenzyme. ATP + Cob(I)alamin <=> Triphosphate + Cobamide coenzyme (R01492, EC 2.5.1.17). Catalysed by cob(I)alamin adenosyltransferase: C4N20_11695.
- Pyridoxine <=> Pyridoxine phosphate. ATP + Pyridoxine <=> ADP + Pyridoxine phosphate (R01909, EC 2.7.1.35). Catalysed by pyridoxine kinase: C4N20_11070.
- L-Cysteine => [Enzyme]-S-sulfanylcysteine. [Enzyme]-cysteine + L-Cysteine <=> [Enzyme]-S-sulfanylcysteine + L-Alanine (R07460, EC 2.8.1.7). Catalysed by cysteine desulfurase: nifS (C4N20_07420).
- 7,8-Dihydrobiopterin => Tetrahydrobiopterin. Tetrahydrobiopterin + NADP+ <=> 7,8-Dihydrobiopterin + NADPH + H+ (R11765, EC 1.5.1.3). Catalysed by dihydrofolate reductase: C4N20_07605.
- THF-polyglutamate <=> THF-polyglutamate. ATP + THF-polyglutamate(n) + L-Glutamate <=> ADP + Orthophosphate + THF-polyglutamate(n+1) (R04241, EC 6.3.2.17). Catalysed by dihydrofolate synthase / folylpolyglutamate synthase: C4N20_15270.

Modules complete in this genome:
- C1-unit interconversion, prokaryotes (M00140)
- NAD biosynthesis, aspartate => quinolinate => NAD (M00115)
- Coenzyme A biosynthesis, pantothenate => CoA (M00120)
- Cobalamin biosynthesis, cobyrinate a,c-diamide => cobalamin (M00122)
- Biotin biosynthesis, pimeloyl-ACP/CoA => biotin (M00123)
- Pyridoxal phosphate biosynthesis, R5P + glyceraldehyde-3P + glutamine => pyridoxal-P (M00916)
- Cobalamin biosynthesis, anaerobic, uroporphyrinogen III => sirohydrochlorin => cobyrinate a,c-diamide (M00924)
